One subsystem of iEhep (maureencarey/paradigm), a genome-scale metabolic model of an organism or community that the file does not name: 5 reactions and 7 genes.
The model file names no subsystems; reactions are grouped by the subsystem or pathway that their identifiers have in BiGG, VMH, KEGG or MetaCyc, so a group may be only a fragment of its pathway.

1. Phosphatidylinositol-4,5-bisphosphate 5-phosphatase, EC 3.1.3.36
   H2O + Phosphatidylinositol 4,5-bisphosphate -> 1-phosphatidyl-1D-myo-inositol 4-phosphate(3-) + Phosphate  (cytoplasm)
   Genes: EHP00_278 or EHP00_1958
   Rhea 22767, 22764; KEGG R04404; MetaNetX MNXR102726

2. Phosphatidylinositol 3-phosphate 5-kinase, EC 2.7.1.150
   ATP + 1-phosphatidyl-1D-myo-inositol 3-phosphate(3-) -> ADP + H+ + 1-phosphatidyl-1D-myo-inositol 3,5-bisphosphate(5-)  (cytoplasm)
   Genes: EHP00_9 or EHP00_907 or EHP00_894 or EHP00_1820
   Rhea 13612, 13609; KEGG R05802; MetaNetX MNXR102711

3. 1D-myo-Inositol 3-phosphate phosphohydrolase, EC 3.1.3.25
   H2O + 1D-myo-Inositol 3-phosphate -> Myo-Inositol + Phosphate  (cytoplasm)
   Genes: EHP00_1325
   Rhea 30740, 30739; KEGG R01187; MetaNetX MNXR101574

4. Phosphatidylinositol-4,5-bisphosphate 5-phosphatase (C18:1, C18:2) not specific to homo sapiens
   H2O + Phosphatidylinositol 4,5-bisphosphate (homo sapiens, C18:1, C18:2) -> 1-Phosphatidyl-1D-myo-inositol 4-phosphate (homo sapiens, C18:1, C18:2) + Phosphate  (cytoplasm)
   MetaNetX MNXR102723

5. Phosphatidylinositol-4-phosphate 4-phosphatase (C18:1,C18:2) not specific to homo sapiens
   H2O + 1-Phosphatidyl-1D-myo-inositol 4-phosphate (homo sapiens, C18:1, C18:2) -> Phosphatidylinositol (homo sapiens, C18:1, C18:2) + Phosphate  (cytoplasm)
   MetaNetX MNXR102813

Genes: EHP00_278, EHP00_1958, EHP00_9, EHP00_907, EHP00_894, EHP00_1820, EHP00_1325

Subsystem: Inositol phosphate metabolism